# Cardiolipin Biosynthesis CL(a-13:0/a-13:0/a-17:0/i-22:0)[rac] (SMP0541468)

Organism: Bos taurus
Category: Metabolite Pathway / Metabolic
Propagated by homology from SMP0356227

## Description
Cardiolipin (CL) is an important component of the inner mitochondrial membrane where it constitutes about 20% of the total lipid composition. It is essential for the optimal function of numerous enzymes that are involved in mitochondrial energy metabolism (Wikipedia). Cardiolipin biosynthesis occurs mainly in the mitochondria, but there also exists an alternative synthesis route for CDP-diacylglycerol that takes place in the endoplasmic reticulum. This second route may supplement this pathway. All membrane-localized enzymes are coloured dark green in the image. First, dihydroxyacetone phosphate (or glycerone phosphate) from glycolysis is used by the cytosolic enzyme glycerol-3-phosphate dehydrogenase [NAD(+)] to synthesize sn-glycerol 3-phosphate. Second, the mitochondrial outer membrane enzyme glycerol-3-phosphate acyltransferase esterifies an acyl-group to the sn-1 position of sn-glycerol 3-phosphate to form 1-acyl-sn-glycerol 3-phosphate (lysophosphatidic acid or LPA). Third, the enzyme 1-acyl-sn-glycerol-3-phosphate acyltransferase converts LPA into phosphatidic acid (PA or 1,2-diacyl-sn-glycerol 3-phosphate) by esterifying an acyl-group to the sn-2 position of the glycerol backbone. PA is then transferred to the inner mitochondrial membrane to continue cardiolipin synthesis. Fourth, magnesium-dependent phosphatidate cytidylyltransferase catalyzes the conversion of PA into CDP-diacylglycerol. Fifth, CDP-diacylglycerol--glycerol-3-phosphate 3-phosphatidyltransferase synthesizes phosphatidylglycerophosphate (PGP). Sixth, phosphatidylglycerophosphatase and protein-tyrosine phosphatase dephosphorylates PGP to form phosphatidylglycerol (PG). Last, cardiolipin synthase catalyzes the synthesis of cardiolipin by transferring a phosphatidyl group from a second CDP-diacylglycerol to PG. It requires a divalent metal cation cofactor.

## Proteins
Glycerol-3-phosphate dehydrogenase [NAD(+)], cytoplasmic (GPD1, Q5EA88); Glycerol-3-phosphate dehydrogenase [NAD(+)], cytoplasmic (GPD1, Q2HJE6); Phosphatidate cytidylyltransferase 2 (CDS2, A0JNC1); CDP-diacylglycerol--glycerol-3-phosphate 3-phosphatidyltransferase, mitochondrial (PGS1, Q2KJ28); Glycerol-3-phosphate acyltransferase; 1-Acyl-sn-glycerol-3-phosphate acyltransferase epsilon; Phosphatidylglycerophosphatase and protein-tyrosine phosphatase 1; Cardiolipin synthase

## Genes in the diagram
GPAM, AGPAT4, PTPMT1, CRLS1

## Metabolites
Anteisotridecanoyl-CoA; CDP-DG(a-13:0/a-13:0); CDP-DG(a-17:0/i-22:0); Coenzyme A; Cytidine monophosphate; Cytidine triphosphate; Dihydroxyacetone phosphate; Glycerol 3-phosphate; Hydrogen Ion; LysoPA(a-13:0/0:0); NAD; NADH; PA(a-13:0/a-13:0); PG(16:0/16:0); PGP(a-13:0/a-13:0); Phosphate; Pyrophosphate; Water

## Reactions among these elements
1. Dihydroxyacetone phosphate + NADH => Glycerol 3-phosphate + NAD; catalyst: Glycerol-3-phosphate dehydrogenase [NAD(+)], cytoplasmic (GPD1)
2. Anteisotridecanoyl-CoA + Glycerol 3-phosphate => Coenzyme A + LysoPA(a-13:0/0:0); catalyst: Glycerol-3-phosphate acyltransferase
3. LysoPA(a-13:0/0:0) + Anteisotridecanoyl-CoA => PA(a-13:0/a-13:0) + Coenzyme A; catalyst: 1-Acyl-sn-glycerol-3-phosphate acyltransferase epsilon
4. Cytidine triphosphate + PA(a-13:0/a-13:0) => Pyrophosphate + CDP-DG(a-13:0/a-13:0); catalyst: Phosphatidate cytidylyltransferase 2
5. CDP-DG(a-13:0/a-13:0) + Glycerol 3-phosphate => PGP(a-13:0/a-13:0) + Cytidine monophosphate; catalyst: CDP-diacylglycerol--glycerol-3-phosphate 3-phosphatidyltransferase, mitochondrial

## References
PMID 16305752, PMID 16276094, PMID 19393038